One subsystem of Lactobacillus aviarius strain UMNLAv8 (Tjmoutinho/Lactobacillus), a genome-scale metabolic model of Ligilactobacillus aviarius: 36 reactions and 33 genes.
The model file names no subsystems; reactions are grouped by the subsystem or pathway that their identifiers have in BiGG, VMH, KEGG or MetaCyc, so a group may be only a fragment of its pathway.

- ATP + CMP + H+ <-> ADP + CDP in the cytosol. ATP:CMP phosphotransferase (EC 2.7.4.14, 2.7.4.25), encoded by 1606__SBML_DOT9SBML_DOT__peg_._1031.
- CDP + trdrd -> H2O + dCDP + trdox in the cytosol. 2'-Deoxycytidine diphosphate:oxidized-thioredoxin 2'-oxidoreductase (EC 1.17.4.1), encoded by 1606__SBML_DOT9SBML_DOT__peg_._614 and 1606__SBML_DOT9SBML_DOT__peg_._615 and 1606__SBML_DOT9SBML_DOT__peg_._616.
- ATP + H+ + dCMP <-> ADP + dCDP in the cytosol. ATP:dCMP phosphotransferase (EC 2.7.4.14, 2.7.4.25), encoded by 1606__SBML_DOT9SBML_DOT__peg_._1031.
- NADPH + H+ + trdox <-> NADP + trdrd in the cytosol. NADPH:oxidized-thioredoxin oxidoreductase (EC 1.6.4.5, 1.8.1.9), encoded by 1606__SBML_DOT9SBML_DOT__peg_._1126 or 1606__SBML_DOT9SBML_DOT__peg_._555.
- UDP + trdrd -> H2O + dUDP + trdox in the cytosol. 2'-Deoxyuridine 5'-diphosphate:oxidized-thioredoxin 2'-oxidoreductase (EC 1.17.4.1), encoded by 1606__SBML_DOT9SBML_DOT__peg_._614 and 1606__SBML_DOT9SBML_DOT__peg_._615 and 1606__SBML_DOT9SBML_DOT__peg_._616.
- ATP + H+ + dUMP <-> ADP + dUDP in the cytosol. ATP:dUMP phosphotransferase (EC 2.7.4.4, 2.7.4.9), encoded by 1606__SBML_DOT9SBML_DOT__peg_._296.
- CTP + trdrd -> H2O + dCTP + trdox in the cytosol. 2'-Deoxyuridine 5'-triphosphate:oxydized-thioredoxin 2'-oxidoreductase (EC 1.17.4.2), no gene assigned.
- H2O + H+ + Cytosine -> NH3 + Uracil in the cytosol. Cytosine aminohydrolase (EC 3.5.4.1), encoded by 1606__SBML_DOT9SBML_DOT__peg_._1554.
- Uracil + ribose-5-phosphate -> H2O + Pseudouridine 5'-phosphate in the cytosol. uracil hydro-lyase (adding D-ribose 5-phosphate;pseudouridine-5'-phosphate-forming) (EC 3.2.-.-, 4.2.1.70), encoded by 1606__SBML_DOT9SBML_DOT__peg_._1036 and 1606__SBML_DOT9SBML_DOT__peg_._224 and 1606__SBML_DOT9SBML_DOT__peg_._778.
- Uracil + PRPP -> PPi + H+ + UMP in the cytosol. UMP:diphosphate phospho-alpha-D-ribosyltransferase (EC 2.4.2.9), encoded by 1606__SBML_DOT9SBML_DOT__peg_._486 and 1606__SBML_DOT9SBML_DOT__peg_._779.
- GTP + Uridine <-> GDP + H+ + UMP in the cytosol. GTP:uridine 5'-phosphotransferase (EC 2.7.1.48), encoded by 1606__SBML_DOT9SBML_DOT__peg_._803.
- ATP + H+ + UMP <-> ADP + UDP in the cytosol. ATP:UMP phosphotransferase (EC 2.7.4.14, 2.7.4.22, 2.7.4.4), encoded by (1606__SBML_DOT9SBML_DOT__peg_._121 or 1606__SBML_DOT9SBML_DOT__peg_._418 or 1606__SBML_DOT9SBML_DOT__peg_._908 or 1606__SBML_DOT9SBML_DOT__peg_._909) or 1606__SBML_DOT9SBML_DOT__peg_._296.
- ATP + Uridine <-> ADP + H+ + UMP in the cytosol. ATP:uridine 5'-phosphotransferase (EC 2.7.1.48), encoded by 1606__SBML_DOT9SBML_DOT__peg_._803.
- ITP + Uridine <-> H+ + IDP + UMP in the cytosol. ITP:uridine 5'-phosphotransferase (EC 2.7.1.48), encoded by 1606__SBML_DOT9SBML_DOT__peg_._803.
- ITP + Cytidine <-> CMP + H+ + IDP in the cytosol. ITP:cytidine 5'-phosphotransferase (EC 2.7.1.48), encoded by 1606__SBML_DOT9SBML_DOT__peg_._1031.
- H2O + H+ + dCMP -> NH3 + dUMP in the cytosol. dCMP aminohydrolase (EC 3.5.4.12), encoded by 1606__SBML_DOT9SBML_DOT__peg_._1369.
- ATP + Deoxyuridine <-> ADP + H+ + dUMP in the cytosol. ATP:deoxyuridine 5'-phosphotransferase (EC 2.7.1.21), encoded by 1606__SBML_DOT9SBML_DOT__peg_._482.
- 5-10-Methylenetetrahydrofolate + dUMP -> dTMP + Dihydrofolate in the cytosol. 5,10-Methylenetetrahydrofolate:dUMP C-methyltransferase (EC 2.1.1.45), encoded by 1606__SBML_DOT9SBML_DOT__peg_._1022.
- ATP + Thymidine <-> ADP + H+ + dTMP in the cytosol. ATP:thymidine 5'-phosphotransferase (EC 2.7.1.21), encoded by 1606__SBML_DOT9SBML_DOT__peg_._482.
- ATP + H+ + dTMP <-> ADP + dTDP in the cytosol. ATP:dTMP phosphotransferase (EC 2.7.4.12, 2.7.4.13, 2.7.4.9), encoded by 1606__SBML_DOT9SBML_DOT__peg_._605.
- PRPP + Orotate -> PPi + H+ + Orotidylic acid in the cytosol. Orotidine-5'-phosphate:diphosphate phospho-alpha-D-ribosyl-transferase (EC 2.4.2.10), encoded by 1606__SBML_DOT9SBML_DOT__peg_._786 or 1606__SBML_DOT9SBML_DOT__peg_._771.
- H+ + Orotidylic acid -> CO2 + UMP in the cytosol. orotidine-5'-phosphate carboxy-lyase (UMP-forming) (EC 4.1.1.23), encoded by 1606__SBML_DOT9SBML_DOT__peg_._785.
- H2O + S-Dihydroorotate <-> H+ + N-Carbamoyl-L-aspartate in the cytosol. (S)-Dihydroorotate amidohydrolase (EC 3.5.2.3), encoded by 1606__SBML_DOT9SBML_DOT__peg_._781.
- GTP + Cytidine <-> GDP + CMP + H+ in the cytosol. GTP:cytidine 5'-phosphotransferase (EC 2.7.1.-, 2.7.1.48), encoded by 1606__SBML_DOT9SBML_DOT__peg_._803.
- H2O + 2',3'-Cyclic CMP -> H+ + 3'-CMP in the cytosol. 2',3'-Cyclic CMP 3'-nucleotidohydrolase (EC 3.1.4.16), encoded by 1606__SBML_DOT9SBML_DOT__peg_._923.
- H2O + 2',3'-Cyclic UMP -> H+ + 3'-UMP in the cytosol. 2',3'-Cyclic UMP 3'-nucleotidohydrolase (EC 3.1.4.16), encoded by 1606__SBML_DOT9SBML_DOT__peg_._923.
- H2O + ATP + L-Glutamine + UTP -> ADP + Phosphate + L-Glutamate + CTP + 2 H+ in the cytosol. UTP:L-glutamine amido-ligase (ADP-forming) (EC 6.3.4.2), encoded by 1606__SBML_DOT9SBML_DOT__peg_._562.
- ATP + NH3 + UTP <-> ADP + Phosphate + CTP + 2 H+ in the cytosol. UTP:ammonia ligase(ADP-forming) (EC 6.3.4.2), encoded by 1606__SBML_DOT9SBML_DOT__peg_._562.
- H2O + H+ + 5-Methylcytosine -> NH3 + Thymine in the cytosol. 5-Methylcytosine aminohydrolase (EC 3.5.4.1), encoded by 1606__SBML_DOT9SBML_DOT__peg_._1554.
- H2O + 2 ATP + L-Glutamine + H2CO3 -> 2 ADP + Phosphate + L-Glutamate + 2 H+ + Carbamoylphosphate in the cytosol. hydrogen-carbonate:L-glutamine amido-ligase (ADP-forming, carbamate-phosphorylating) (EC 6.3.5.5), encoded by 1606__SBML_DOT9SBML_DOT__peg_._782 and 1606__SBML_DOT9SBML_DOT__peg_._783.
- L-Aspartate + Carbamoylphosphate -> Phosphate + H+ + N-Carbamoyl-L-aspartate in the cytosol. Carbamoyl-phosphate:L-aspartate carbamoyltransferase (EC 2.1.3.2), encoded by 1606__SBML_DOT9SBML_DOT__peg_._780.
- ATP + Cytidine <-> ADP + CMP + H+ in the cytosol. ATP:cytidine 5'-phosphotransferase (EC 2.7.1.-, 2.7.1.213, 2.7.1.48), encoded by 1606__SBML_DOT9SBML_DOT__peg_._803.
- UTP + Cytidine <-> UDP + CMP + H+ in the cytosol. UTP:cytidine 5'-phosphotransferase (EC 2.7.1.48), encoded by 1606__SBML_DOT9SBML_DOT__peg_._803.
- H2O + H+ + Deoxycytidine -> NH3 + Deoxyuridine in the cytosol. Deoxycytidine aminohydrolase (EC 3.5.4.14, 3.5.4.5), encoded by 1606__SBML_DOT9SBML_DOT__peg_._1397.
- H2O + H+ + Cytidine -> NH3 + Uridine in the cytosol. Cytidine aminohydrolase (EC 3.5.4.5), encoded by 1606__SBML_DOT9SBML_DOT__peg_._1397.
- H2O + dUTP -> PPi + 2 H+ + dUMP in the cytosol. dUTP nucleotidohydrolase (EC 3.6.1.19, 3.6.1.23), encoded by 1606__SBML_DOT9SBML_DOT__peg_._1203.

Subsystem: Pyrimidine metabolism